Burkholderia.gladioli_14_model (LanCong07/maize): Lipid Metabolism
Organism: Burkholderia gladioli
4 reactions.
The model file names no subsystems; reactions are grouped by the subsystem or pathway that their identifiers have in BiGG, VMH, KEGG or MetaCyc, so a group may be only a fragment of its pathway.

1. Glycerate kinase
   ATP + (R)-Glycerate => 3-Phospho-D-glycerate + ADP + H+  (cytosol)

2. Glycerophosphodiester phosphodiesterase (Glycerophosphoglycerol)
   Glycerophosphoglycerol [extracellular space] + H2O [cytosol] => Glycerol 3-phosphate [cytosol] + Glycerol [cytosol] + H+ [cytosol]

3. NAD diphosphatase, peroxisomal
   H2O + NAD+ <=> AMP + NMN + 2 H+  (cytosol)

Boundary reactions, extracellular space, both ways: D-Glucarate.